Pentose phosphate pathway - Francisella tularensis subsp. holarctica OSU18
KEGG pathway fth00030
Organism: Francisella tularensis subsp. holarctica OSU18 (Prokaryotes > Bacteria > other Gammaproteobacteria > Francisella)
Derived from the reference map by orthology, which does not show that the pathway is active here.
Class: Metabolism > Carbohydrate metabolism

[Pentose phosphate pathway, non-oxidative phase, fructose-6P => ribose-5P (module M00007, complete in this genome)]
1) D-Fructose 6-phosphate + D-Glyceraldehyde 3-phosphate <=> D-Erythrose 4-phosphate + D-Xylulose 5-phosphate (R01067, EC 2.2.1.1). Catalysed by transketolase: tktA (FTH_1120).
2) D-Erythrose 4-phosphate + D-Fructose 6-phosphate <=> Sedoheptulose 7-phosphate + D-Glyceraldehyde 3-phosphate. Sedoheptulose 7-phosphate + D-Glyceraldehyde 3-phosphate <=> D-Erythrose 4-phosphate + D-Fructose 6-phosphate (R08575, EC 2.2.1.2). Catalysed by transaldolase: talA (FTH_1082).
3) Sedoheptulose 7-phosphate + D-Glyceraldehyde 3-phosphate <=> D-Ribose 5-phosphate + D-Xylulose 5-phosphate (R01641, EC 2.2.1.1). Catalysed by transketolase: tktA.
4) D-Xylulose 5-phosphate <=> D-Ribulose 5-phosphate. D-Ribulose 5-phosphate <=> D-Xylulose 5-phosphate (R01529, EC 5.1.3.1). Catalysed by ribulose-phosphate 3-epimerase: rpe (FTH_1395).
5) D-Ribulose 5-phosphate <=> D-Ribose 5-phosphate. D-Ribose 5-phosphate <=> D-Ribulose 5-phosphate (R01056, EC 5.3.1.6). Catalysed by ribose 5-phosphate isomerase A: rpiA (FTH_0738).

[Pentose phosphate pathway (Pentose phosphate cycle) (module M00004, partly present)]
1) beta-D-Glucose 6-phosphate => D-Glucono-1,5-lactone 6-phosphate. Reaction R02736 or R10907. No gene is listed for this step.
2) D-Glucono-1,5-lactone 6-phosphate => 6-Phospho-D-gluconate. Reaction R02035. No gene is listed for this step.
3) 6-Phospho-D-gluconate => D-Ribulose 5-phosphate. Reaction R01528 or R10221. No gene is listed for this step.
4) D-Ribulose 5-phosphate <=> D-Xylulose 5-phosphate. Reaction R01529 (rpe), as in step 4 of module M00007.
5) From the product of step 3: D-Ribulose 5-phosphate <=> D-Ribose 5-phosphate. Reaction R01056 (rpiA), as in step 5 of module M00007.
6) D-Ribose 5-phosphate + D-Xylulose 5-phosphate <=> Sedoheptulose 7-phosphate + D-Glyceraldehyde 3-phosphate. Reaction R01641 (tktA), as in step 3 of module M00007.
7) Sedoheptulose 7-phosphate + D-Glyceraldehyde 3-phosphate <=> D-Erythrose 4-phosphate + D-Fructose 6-phosphate. Reaction R08575 (talA), as in step 2 of module M00007.
8) D-Erythrose 4-phosphate + D-Xylulose 5-phosphate <=> D-Fructose 6-phosphate + D-Glyceraldehyde 3-phosphate. Reaction R01067 (tktA), as in step 1 of module M00007.
9) D-Fructose 6-phosphate <=> alpha-D-Glucose 6-phosphate. alpha-D-Glucose 6-phosphate <=> D-Fructose 6-phosphate (R13199, EC 5.3.1.9). Catalysed by glucose-6-phosphate isomerase: pgi (FTH_1430).
10) alpha-D-Glucose 6-phosphate <=> beta-D-Glucose 6-phosphate (R02739, EC 5.3.1.9). Catalysed by glucose-6-phosphate isomerase: pgi.

[Further reactions]
- D-Fructose 1,6-bisphosphate <=> D-Glyceraldehyde 3-phosphate. D-Fructose 1,6-bisphosphate <=> Glycerone phosphate + D-Glyceraldehyde 3-phosphate (R01068, EC 4.1.2.13). Catalysed by fructose-bisphosphate aldolase, class II: fba (FTH_1124).
- D-Ribose 5-phosphate <=> 5-Phospho-alpha-D-ribose 1-diphosphate. ATP + D-Ribose 5-phosphate <=> AMP + 5-Phospho-alpha-D-ribose 1-diphosphate (R01049, EC 2.7.6.1). Catalysed by ribose-phosphate pyrophosphokinase: prsA (FTH_0927).
- D-Fructose 1,6-bisphosphate => D-Fructose 6-phosphate. D-Fructose 1,6-bisphosphate + H2O <=> D-Fructose 6-phosphate + Orthophosphate (R00762, EC 3.1.3.11). Catalysed by fructose-1,6-bisphosphatase II: glpX (FTH_1638).
- alpha-D-Glucose 6-phosphate <=> beta-D-Fructose 6-phosphate (R02740, EC 5.3.1.9). Catalysed by glucose-6-phosphate isomerase: pgi.
- alpha-D-Ribose 1-phosphate <=> D-Ribose 5-phosphate (R01057, EC 5.4.2.2, 5.4.2.7). Catalysed by phosphoglucomutase: pgm (FTH_0482); phosphopentomutase: deoB (FTH_1605).
- 2-Deoxy-D-ribose 1-phosphate <=> 2-Deoxy-D-ribose 5-phosphate (R02749, EC 5.4.2.7). Catalysed by phosphopentomutase: deoB.
- 2-Deoxy-D-ribose 5-phosphate <=> D-Glyceraldehyde 3-phosphate. 2-Deoxy-D-ribose 5-phosphate <=> D-Glyceraldehyde 3-phosphate + Acetaldehyde (R01066, EC 4.1.2.4). Catalysed by deoxyribose-phosphate aldolase: deoC (FTH_1604).

[Modules complete in this genome]
- PRPP biosynthesis, ribose-5P => PRPP (M00005)
- Pentose phosphate pathway, non-oxidative phase, fructose-6P => ribose-5P (M00007)
